Lactobacillus reuteri JCM 1112 (Tjmoutinho/Lactobacillus): alpha-Linolenic acid metabolism
Organism: Limosilactobacillus reuteri subsp. reuteri JCM 1112 = DSM 20016
3 reactions and 1 gene.
The model file names no subsystems; reactions are grouped by the subsystem or pathway that their identifiers have in BiGG, VMH, KEGG or MetaCyc, so a group may be only a fragment of its pathway.

1. rxn07680 (rxn07680_c), EC 1.1.1.211, 1.1.1.35
   NAD + 3-Hydroxy-OPC8-CoA <-> NADH + H+ + 3-Oxo-OPC8-CoA  (cytosol)
   Genes: 557433_._4_._peg_._105

2. rxn07688 (rxn07688_c), EC 1.1.1.211, 1.1.1.35
   NAD + 3-Hydroxy-OPC4-CoA <-> NADH + H+ + 3-Oxo-OPC4-CoA  (cytosol)
   Genes: 557433_._4_._peg_._105

3. rxn07684 (rxn07684_c), EC 1.1.1.211, 1.1.1.35
   NAD + 3-Hydroxy-OPC6-CoA <-> NADH + H+ + 3-Oxo-OPC6-CoA  (cytosol)
   Genes: 557433_._4_._peg_._105